filtered-Reactions.tbl (DriesClose/Validation-PaRMMoSaHN): 2-methyl-branched fatty acid beta-oxidation
Organism: an organism or community that the file does not name
19 reactions and 2 genes.

- CoA + 3-Oxoadipyl-CoA => Acetyl-CoA + Succinyl-CoA in the cytosol. Succinyl-CoA:acetyl-CoA C-acyltransferase (EC 2.3.1.9, 2.3.1.16), encoded by MAHDIM_08525 or MAHDIM_10125.
- Acetyl-CoA + Propionyl-CoA <=> CoA + 2-Methylacetoacetyl-CoA in the cytosol. acetyl-CoA:propanoyl-CoA 2-C-acetyltransferase (EC 2.3.1.9, 2.3.1.16), encoded by MAHDIM_08525 or MAHDIM_10125.
- Acetyl-CoA + Butyryl-CoA <=> CoA + 3-Oxohexanoyl-CoA in the cytosol. butanoyl-CoA:acetyl-CoA C-butanoyltransferase (EC 2.3.1.9, 2.3.1.16), encoded by MAHDIM_08525 or MAHDIM_10125.
- Acetyl-CoA + Octanoyl-CoA <=> CoA + 3-Oxodecanoyl-CoA in the cytosol. Octanoyl-CoA:acetyl-CoA C-acyltransferase (EC 2.3.1.9, 2.3.1.16), encoded by MAHDIM_08525 or MAHDIM_10125.
- Acetyl-CoA + Myristoyl-CoA <=> CoA + 3-Oxopalmitoyl-CoA in the cytosol. myristoyl-CoA:acetylCoA C-myristoyltransferase (EC 2.3.1.9, 2.3.1.16), encoded by MAHDIM_08525 or MAHDIM_10125.
- Acetyl-CoA + Decanoyl-CoA <=> CoA + 3-Oxododecanoyl-CoA in the cytosol. Decanoyl-CoA:acetyl-CoA C-acyltransferase (EC 2.3.1.9, 2.3.1.16), encoded by MAHDIM_08525 or MAHDIM_10125.
- Acetyl-CoA + Hexanoyl-CoA <=> CoA + 3-Oxooctanoyl-CoA in the cytosol. Hexanoyl-CoA:acetyl-CoA C-acyltransferase (EC 2.3.1.9, 2.3.1.16), encoded by MAHDIM_08525 or MAHDIM_10125.
- CoA + Benzoyl acetyl-CoA <=> H+ + Acetyl-CoA + Benzoyl-CoA in the cytosol. rxn03796 (EC 2.3.1.9, 2.3.1.16), encoded by MAHDIM_08525 or MAHDIM_10125.
- Acetyl-CoA + Acyl-CoA <=> CoA + 3-Oxoacyl-CoA in the cytosol. Acyl-CoA:acetyl-CoA C-acyltransferase (EC 2.3.1.9, 2.3.1.16), encoded by MAHDIM_08525 or MAHDIM_10125.
- Acetyl-CoA + Lauroyl-CoA <=> CoA + 3-Oxotetradecanoyl-CoA in the cytosol. Lauroyl-CoA:acetyl-CoA C-acyltransferase (EC 2.3.1.9, 2.3.1.16), encoded by MAHDIM_08525 or MAHDIM_10125.
- Acetyl-CoA + OPC6-CoA <=> CoA + 3-Oxo-OPC8-CoA in the cytosol. rxn07681 (EC 2.3.1.9, 2.3.1.16), encoded by MAHDIM_08525 or MAHDIM_10125.
- Acetyl-CoA + OPC4-CoA <=> CoA + 3-Oxo-OPC6-CoA in the cytosol. rxn07685 (EC 2.3.1.9, 2.3.1.16), encoded by MAHDIM_08525 or MAHDIM_10125.
- Acetyl-CoA + (+)-7-Isojasmonic acid CoA <=> CoA + 3-Oxo-OPC4-CoA in the cytosol. rxn07689 (EC 2.3.1.9, 2.3.1.16), encoded by MAHDIM_08525 or MAHDIM_10125.
- Acetyl-CoA + (4Z,7Z,10Z,13Z,16Z,19Z)-Docosahexaenoyl-CoA <=> CoA + (6Z,9Z,12Z,15Z,18Z,21Z)-3-Oxotetracosahexa-6,9,12,15,18,21-enoyl-CoA in the cytosol. rxn07727 (EC 2.3.1.9, 2.3.1.16), encoded by MAHDIM_08525 or MAHDIM_10125.
- Acetyl-CoA + (4Z,7Z,10Z,13Z,16Z)-Docosapentaenoyl-CoA <=> CoA + (6Z,9Z,12Z,15Z,18Z)-3-Oxotetracosapenta-6,9,12,15,18-enoyl-CoA in the cytosol. rxn07743 (EC 2.3.1.9, 2.3.1.16), encoded by MAHDIM_08525 or MAHDIM_10125.
- CoA + 7-Methyl-3-oxo-6-octenoyl-CoA <=> Acetyl-CoA + 5-Methylhex-4-enoyl-CoA in the cytosol. 7-methyl-3-oxo-6-octenoyl-CoA:acetyl-CoA C-acyltransferase (EC 2.3.1.9, 2.3.1.16), encoded by MAHDIM_08525 or MAHDIM_10125.
- CoA + 5-Methyl-3-oxo-4-hexenoyl-CoA <=> H+ + Acetyl-CoA + Dimethylacryloyl-CoA in the cytosol. 3-methylcrotonyl-CoA:acetyl-CoA C-acyltransferase (EC 2.3.1.9, 2.3.1.16), encoded by MAHDIM_08525 or MAHDIM_10125.
- CoA + 3alpha,7alpha-Dihydroxy-5beta-24-oxocholestanoyl-CoA => Propionyl-CoA + Chenodeoxyglycocholoyl-CoA in the cytosol. acetyl-CoA C-acyltransferase, putative / 3-ketoacyl-CoA thiolase, putative (EC 2.3.1.9, 2.3.1.16), encoded by MAHDIM_08525 or MAHDIM_10125.
- CoA + 3-Oxostearoyl-CoA => H+ + Acetyl-CoA + Palmitoyl-CoA in the cytosol. 3-ketoacyl-CoA thiolase (EC 2.3.1.9, 2.3.1.16), encoded by MAHDIM_08525 or MAHDIM_10125.

Genes: MAHDIM_08525, MAHDIM_10125